Biosynthesis of cofactors - Oceanicola sp. D3
KEGG pathway ocd01240
Organism: Oceanicola sp. D3 (Prokaryotes > Bacteria > Alphaproteobacteria > Oceanicola)
Derived from the reference map by orthology, which does not show that the pathway is active here.
Only part of this genome's gene assignments is listed here.
Class: Pathway map

[Tetrahydrofolate biosynthesis, GTP => THF (module M00126, complete in this genome)]
(1) GTP => Formamidopyrimidine nucleoside triphosphate. GTP + H2O <=> Formamidopyrimidine nucleoside triphosphate (R00428, EC 3.5.4.16). Catalysed by GTP cyclohydrolase IB: FHY55_14750.
(2) Formamidopyrimidine nucleoside triphosphate => 2,5-Diaminopyrimidine nucleoside triphosphate. Formamidopyrimidine nucleoside triphosphate + H2O <=> 2,5-Diaminopyrimidine nucleoside triphosphate + Formate (R05046, EC 3.5.4.16). Catalysed by GTP cyclohydrolase IB: FHY55_14750.
(3) 2,5-Diaminopyrimidine nucleoside triphosphate <=> 2,5-Diamino-6-(5'-triphosphoryl-3',4'-trihydroxy-2'-oxopentyl)-amino-4-oxopyrimidine (R05048, EC 3.5.4.16). Catalysed by GTP cyclohydrolase IB: FHY55_14750.
(4) 2,5-Diamino-6-(5'-triphosphoryl-3',4'-trihydroxy-2'-oxopentyl)-amino-4-oxopyrimidine => 7,8-Dihydroneopterin 3'-triphosphate. 7,8-Dihydroneopterin 3'-triphosphate + H2O <=> 2,5-Diamino-6-(5'-triphosphoryl-3',4'-trihydroxy-2'-oxopentyl)-amino-4-oxopyrimidine (R04639, EC 3.5.4.16). Catalysed by GTP cyclohydrolase IB: FHY55_14750.
(5) 7,8-Dihydroneopterin 3'-triphosphate => Dihydroneopterin phosphate. Reaction R04638.
(6) Dihydroneopterin phosphate => 7,8-Dihydroneopterin. Reaction R04621.
Alternative to steps 5-6: 7,8-Dihydroneopterin 3'-triphosphate => 7,8-Dihydroneopterin. 7,8-Dihydroneopterin 3'-triphosphate + 3 H2O <=> 7,8-Dihydroneopterin + 3 Orthophosphate (R04620, EC 3.1.3.1). Catalysed by alkaline phosphatase D: FHY55_11065.
(7) 7,8-Dihydroneopterin => 6-(Hydroxymethyl)-7,8-dihydropterin. 7,8-Dihydroneopterin <=> Glycolaldehyde + 6-(Hydroxymethyl)-7,8-dihydropterin (R03504, EC 4.1.2.25). Catalysed by 7,8-dihydroneopterin aldolase/epimerase/oxygenase: FHY55_14695.
(8) 6-(Hydroxymethyl)-7,8-dihydropterin => 6-Hydroxymethyl-7,8-dihydropterin diphosphate. ATP + 6-(Hydroxymethyl)-7,8-dihydropterin <=> AMP + 6-Hydroxymethyl-7,8-dihydropterin diphosphate (R03503, EC 2.7.6.3). Catalysed by 2-amino-4-hydroxy-6-hydroxymethyldihydropteridine diphosphokinase: folK (FHY55_18385).
(9) From the product of step 7: 6-(Hydroxymethyl)-7,8-dihydropterin => Dihydropteroate. 6-(Hydroxymethyl)-7,8-dihydropterin + 4-Aminobenzoate <=> Dihydropteroate + H2O (R03066, EC 2.5.1.15). Catalysed by dihydropteroate synthase: folP (FHY55_14690).
(10) From the product of step 8: 6-Hydroxymethyl-7,8-dihydropterin diphosphate => Dihydropteroate. 6-Hydroxymethyl-7,8-dihydropterin diphosphate + 4-Aminobenzoate <=> Diphosphate + Dihydropteroate (R03067, EC 2.5.1.15). Catalysed by dihydropteroate synthase: folP.
(11) Dihydropteroate => Dihydrofolate. ATP + Dihydropteroate + L-Glutamate <=> ADP + Orthophosphate + Dihydrofolate (R02237, EC 6.3.2.12, 6.3.2.17). Catalysed by dihydrofolate synthase / folylpolyglutamate synthase: FHY55_18900.
(12) Dihydrofolate <=> Tetrahydrofolate. Tetrahydrofolate + NAD+ <=> Dihydrofolate + NADH + H+ (R00936, EC 1.5.1.3). Catalysed by dihydrofolate reductase: FHY55_07230. Alternatively: Tetrahydrofolate + NADP+ <=> Dihydrofolate + NADPH + H+ (R00939, EC 1.5.1.3). Catalysed by dihydrofolate reductase: FHY55_07230.

[Pyrimidine ribonucleotide biosynthesis, UMP => UDP/UTP,CDP/CTP (module M00052, complete in this genome)]
(1) UMP <=> UDP. ATP + UMP <=> ADP + UDP (R00158, EC 2.7.4.22). Catalysed by uridylate kinase: FHY55_10565.
(2) UDP <=> UTP. ATP + UDP <=> ADP + UTP (R00156, EC 2.7.4.6). Catalysed by nucleoside-diphosphate kinase: FHY55_13160.
(3) UTP => CTP. ATP + UTP + Ammonia <=> ADP + Orthophosphate + CTP (R00571, EC 6.3.4.2). Catalysed by CTP synthase: FHY55_15580. Alternatively: ATP + UTP + L-Glutamine + H2O <=> ADP + Orthophosphate + CTP + L-Glutamate (R00573, EC 6.3.4.2). Catalysed by CTP synthase: FHY55_15580.
(4) CTP <=> CDP. ATP + CDP <=> ADP + CTP (R00570, EC 2.7.4.6). Catalysed by nucleoside-diphosphate kinase: FHY55_13160.

[Coenzyme A biosynthesis, pantothenate => CoA (module M00120, complete in this genome)]
(1) Pantothenate => D-4'-Phosphopantothenate. ATP + Pantothenate <=> ADP + D-4'-Phosphopantothenate (R03018, EC 2.7.1.33). Catalysed by type III pantothenate kinase: FHY55_09275.
(2) D-4'-Phosphopantothenate => (R)-4'-Phosphopantothenoyl-L-cysteine. CTP + D-4'-Phosphopantothenate + L-Cysteine <=> CMP + Diphosphate + (R)-4'-Phosphopantothenoyl-L-cysteine (R04231, EC 6.3.2.5). Catalysed by phosphopantothenoylcysteine decarboxylase / phosphopantothenate---cysteine ligase: coaBC (FHY55_02955).
(3) (R)-4'-Phosphopantothenoyl-L-cysteine => Pantetheine 4'-phosphate. (R)-4'-Phosphopantothenoyl-L-cysteine <=> Pantetheine 4'-phosphate + CO2 (R03269, EC 4.1.1.36). Catalysed by phosphopantothenoylcysteine decarboxylase / phosphopantothenate---cysteine ligase: coaBC.
(4) Pantetheine 4'-phosphate => Dephospho-CoA. ATP + Pantetheine 4'-phosphate <=> Diphosphate + Dephospho-CoA (R03035, EC 2.7.7.3). Catalysed by pantetheine-phosphate adenylyltransferase: coaD (FHY55_13320).
(5) Dephospho-CoA => CoA. ATP + Dephospho-CoA <=> ADP + CoA (R00130, EC 2.7.1.24). Catalysed by dephospho-CoA kinase: coaE (FHY55_01520).

[Molybdenum cofactor biosynthesis, GTP => molybdenum cofactor (module M00880, complete in this genome)]
(1) GTP => (8S)-3',8-Cyclo-7,8-dihydroguanosine 5'-triphosphate. GTP + S-Adenosyl-L-methionine + Reduced acceptor <=> (8S)-3',8-Cyclo-7,8-dihydroguanosine 5'-triphosphate + 5'-Deoxyadenosine + L-Methionine + Acceptor (R09394, EC 4.1.99.22). Catalysed by GTP 3',8-cyclase: moaA (FHY55_13305).
(2) (8S)-3',8-Cyclo-7,8-dihydroguanosine 5'-triphosphate => Precursor Z. (8S)-3',8-Cyclo-7,8-dihydroguanosine 5'-triphosphate + H2O <=> Precursor Z + Diphosphate (R11372, EC 4.6.1.17). Catalysed by cyclic pyranopterin monophosphate synthase: moaC (FHY55_08730).
(3) Precursor Z => Molybdopterin. Precursor Z + 2 Thiocarboxy-[sulfur-carrier protein] <=> Molybdopterin + 2 Sulfur-carrier protein (R09395, EC 2.8.1.12). Catalysed by molybdopterin synthase catalytic subunit: FHY55_00630.
(4) Molybdopterin => Adenylated molybdopterin. ATP + Molybdopterin <=> Diphosphate + Adenylated molybdopterin (R09726, EC 2.7.7.75). Catalysed by molybdopterin adenylyltransferase: moaB (FHY55_00625).
(5) Adenylated molybdopterin => Molybdoenzyme molybdenum cofactor. Adenylated molybdopterin + Molybdate <=> Molybdoenzyme molybdenum cofactor + AMP + H2O (R09735, EC 2.10.1.1). Catalysed by molybdopterin molybdotransferase: FHY55_02175, FHY55_08725.

[Adenine ribonucleotide biosynthesis, IMP => ADP,ATP (module M00049, complete in this genome)]
(1) IMP => N6-(1,2-Dicarboxyethyl)-AMP. GTP + IMP + L-Aspartate <=> GDP + Orthophosphate + N6-(1,2-Dicarboxyethyl)-AMP (R01135, EC 6.3.4.4). Catalysed by adenylosuccinate synthase: FHY55_15570.
(2) N6-(1,2-Dicarboxyethyl)-AMP => AMP. N6-(1,2-Dicarboxyethyl)-AMP <=> Fumarate + AMP (R01083, EC 4.3.2.2). Catalysed by adenylosuccinate lyase: FHY55_10910.
(3) AMP => ADP. ATP + AMP <=> 2 ADP (R00127, EC 2.7.4.3). Catalysed by adenylate kinase: FHY55_02545, FHY55_17860.
(4) ADP => ATP. ATP + NDP <=> ADP + Nucleoside triphosphate (R00331, EC 2.7.4.6). Catalysed by nucleoside-diphosphate kinase: FHY55_13160.

[C1-unit interconversion, prokaryotes (module M00140, complete in this genome)]
(1) Tetrahydrofolate => 5,10-Methylenetetrahydrofolate. 5,10-Methylenetetrahydrofolate + Glycine + H2O <=> Tetrahydrofolate + L-Serine (R00945, EC 2.1.2.1). Catalysed by glycine hydroxymethyltransferase: FHY55_18535.
(2) 5,10-Methylenetetrahydrofolate <=> 5,10-Methenyltetrahydrofolate. 5,10-Methylenetetrahydrofolate + NADP+ <=> 5,10-Methenyltetrahydrofolate + NADPH (R01220, EC 1.5.1.5). Catalysed by methylenetetrahydrofolate dehydrogenase (NADP+) / methenyltetrahydrofolate cyclohydrolase: folD (FHY55_06400).
(3) 5,10-Methenyltetrahydrofolate <=> 10-Formyltetrahydrofolate. 5,10-Methenyltetrahydrofolate + H2O <=> 10-Formyltetrahydrofolate + H+ (R01655, EC 3.5.4.9). Catalysed by methylenetetrahydrofolate dehydrogenase (NADP+) / methenyltetrahydrofolate cyclohydrolase: folD.
(4) 10-Formyltetrahydrofolate => Tetrahydrofolate. Tetrahydrofolate + Formate + ATP <=> ADP + Orthophosphate + 10-Formyltetrahydrofolate (R00943, EC 6.3.4.3). Catalysed by formate--tetrahydrofolate ligase: FHY55_06390.

[Lipoic acid biosynthesis, plants and bacteria, octanoyl-ACP => dihydrolipoyl-E2/H (module M00881, complete in this genome)]
(1) Octanoyl-[acp] => [Lipoyl-carrier protein E2]-N6-octanoyl-L-lysine. Octanoyl-[acp] + Lipoyl-carrier protein E2 <=> [Lipoyl-carrier protein E2]-N6-octanoyl-L-lysine + Acyl-carrier protein (R12427, EC 2.3.1.181). Catalysed by lipoyl(octanoyl) transferase: lipB (FHY55_07810).
(2) [Lipoyl-carrier protein E2]-N6-octanoyl-L-lysine => Enzyme N6-(dihydrolipoyl)lysine. [Lipoyl-carrier protein E2]-N6-octanoyl-L-lysine + [Fe-S] cluster scaffold protein carrying a [4Fe-4S]2+ cluster + 2 S-Adenosyl-L-methionine + 2 Reduced [2Fe-2S] ferredoxin + 8 H+ <=> Enzyme N6-(dihydrolipoyl)lysine + [Fe-S] cluster scaffold protein + 2 Hydrogen sulfide + 4 Fe2+ + 2 L-Methionine + 2 5'-Deoxyadenosine + 2 Oxidized [2Fe-2S] ferredoxin (R12423, EC 2.8.1.8). Catalysed by lipoyl synthase: lipA (FHY55_10080).
(3) From the substrate of step 1: Octanoyl-[acp] => [Glycine cleavage system H]-N6-octanoyl-L-lysine. Octanoyl-[acp] + Glycine cleavage system H <=> [Glycine cleavage system H]-N6-octanoyl-L-lysine + Acyl-carrier protein (R12428, EC 2.3.1.181). Catalysed by lipoyl(octanoyl) transferase: lipB.
(4) [Glycine cleavage system H]-N6-octanoyl-L-lysine => Dihydrolipoylprotein. [Glycine cleavage system H]-N6-octanoyl-L-lysine + [Fe-S] cluster scaffold protein carrying a [4Fe-4S]2+ cluster + 2 S-Adenosyl-L-methionine + 2 Reduced [2Fe-2S] ferredoxin + 8 H+ <=> Dihydrolipoylprotein + [Fe-S] cluster scaffold protein + 2 Hydrogen sulfide + 4 Fe2+ + 2 L-Methionine + 2 5'-Deoxyadenosine + 2 Oxidized [2Fe-2S] ferredoxin (R12424, EC 2.8.1.8). Catalysed by lipoyl synthase: lipA.

[Glutathione biosynthesis, glutamate => glutathione (module M00118, complete in this genome)]
(1) L-Glutamate => gamma-L-Glutamyl-L-cysteine. ATP + L-Glutamate + L-Cysteine <=> ADP + Orthophosphate + gamma-L-Glutamyl-L-cysteine (R00894, EC 6.3.2.2). Catalysed by glutamate---cysteine ligase: FHY55_00565.
(2) gamma-L-Glutamyl-L-cysteine => Glutathione. ATP + gamma-L-Glutamyl-L-cysteine + Glycine <=> ADP + Orthophosphate + Glutathione (R00497, EC 6.3.2.3). Catalysed by glutathione synthase: gshB (FHY55_03160).

[Heme biosynthesis, plants and bacteria, glutamate => heme (module M00121, partly present)]
(1) L-Glutamate => L-Glutamyl-tRNA(Glu). tRNA(Glu) + L-Glutamate + ATP <=> L-Glutamyl-tRNA(Glu) + Diphosphate + AMP (R05578, EC 6.1.1.17). Catalysed by glutamyl-tRNA synthetase: FHY55_03905, FHY55_08710.
(2) L-Glutamyl-tRNA(Glu) => (S)-4-Amino-5-oxopentanoate. Reaction R04109.
(3) (S)-4-Amino-5-oxopentanoate => 5-Aminolevulinate. Reaction R02272.
(4) 5-Aminolevulinate => Porphobilinogen. 2 5-Aminolevulinate <=> Porphobilinogen + 2 H2O (R00036, EC 4.2.1.24). Catalysed by porphobilinogen synthase: hemB (FHY55_10205).
(5) Porphobilinogen => Hydroxymethylbilane. 4 Porphobilinogen + H2O <=> Hydroxymethylbilane + 4 Ammonia (R00084, EC 2.5.1.61). Catalysed by hydroxymethylbilane synthase: hemC (FHY55_19650).
(6) Hydroxymethylbilane => Uroporphyrinogen III. Hydroxymethylbilane <=> Uroporphyrinogen III + H2O (R03165, EC 4.2.1.75). Catalysed by uroporphyrinogen-III synthase: FHY55_01720.
(7) Uroporphyrinogen III => Coproporphyrinogen III. Uroporphyrinogen III <=> Coproporphyrinogen III + 4 CO2 (R03197, EC 4.1.1.37). Catalysed by uroporphyrinogen decarboxylase: FHY55_19655.
(8) Coproporphyrinogen III => Protoporphyrinogen IX. Coproporphyrinogen III + Oxygen <=> Protoporphyrinogen IX + 2 CO2 + 2 H2O (R03220, EC 1.3.3.3). Catalysed by coproporphyrinogen III oxidase: hemF (FHY55_06685). Alternatively: Coproporphyrinogen III + 2 S-Adenosyl-L-methionine <=> Protoporphyrinogen IX + 2 CO2 + 2 L-Methionine + 2 5'-Deoxyadenosine (R06895, EC 1.3.98.3). Catalysed by oxygen-independent coproporphyrinogen III oxidase: hemN (FHY55_03250).
(9) Protoporphyrinogen IX => Protoporphyrin. Protoporphyrinogen IX + 3 Acceptor <=> Protoporphyrin + 3 Reduced acceptor (R12605, EC 1.3.99.-). Catalysed by protoporphyrinogen IX oxidase: hemJ (FHY55_01505).
(10) Protoporphyrin => Heme. Protoporphyrin + Fe2+ <=> Heme + 2 H+ (R00310, EC 4.98.1.1). Catalysed by protoporphyrin/coproporphyrin ferrochelatase: FHY55_01330.

[Riboflavin biosynthesis, plants and bacteria, GTP => riboflavin/FMN/FAD (module M00125, partly present)]
(1) GTP => 2,5-Diamino-6-(5-phospho-D-ribosylamino)pyrimidin-4(3H)-one. GTP + 4 H2O <=> Formate + 2,5-Diamino-6-(5-phospho-D-ribosylamino)pyrimidin-4(3H)-one + 2 Orthophosphate (R00425, EC 3.5.4.25). Catalysed by GTP cyclohydrolase II: ribA (FHY55_00385); 3,4-dihydroxy 2-butanone 4-phosphate synthase / GTP cyclohydrolase II: ribB (FHY55_14995).
(2) 2,5-Diamino-6-(5-phospho-D-ribosylamino)pyrimidin-4(3H)-one => 5-Amino-6-(5'-phosphoribosylamino)uracil. 2,5-Diamino-6-(5-phospho-D-ribosylamino)pyrimidin-4(3H)-one + H2O <=> 5-Amino-6-(5'-phosphoribosylamino)uracil + Ammonia (R03459, EC 3.5.4.26). Catalysed by diaminohydroxyphosphoribosylaminopyrimidine deaminase / 5-amino-6-(5-phosphoribosylamino)uracil reductase: ribD (FHY55_15025).
(3) 5-Amino-6-(5'-phosphoribosylamino)uracil => 5-Amino-6-(5'-phospho-D-ribitylamino)uracil. 5-Amino-6-(5'-phospho-D-ribitylamino)uracil + NADP+ <=> 5-Amino-6-(5'-phosphoribosylamino)uracil + NADPH + H+ (R03458, EC 1.1.1.193). Catalysed by diaminohydroxyphosphoribosylaminopyrimidine deaminase / 5-amino-6-(5-phosphoribosylamino)uracil reductase: ribD.
(4) 5-Amino-6-(5'-phospho-D-ribitylamino)uracil => 5-Amino-6-(1-D-ribitylamino)uracil. Reaction R07280.
(5) New starting compound: D-Ribulose 5-phosphate => L-3,4-Dihydroxybutan-2-one 4-phosphate. D-Ribulose 5-phosphate <=> L-3,4-Dihydroxybutan-2-one 4-phosphate + Formate (R07281, EC 4.1.99.12). Catalysed by 3,4-dihydroxy 2-butanone 4-phosphate synthase / GTP cyclohydrolase II: ribB.
(6) 5-Amino-6-(1-D-ribitylamino)uracil + L-3,4-Dihydroxybutan-2-one 4-phosphate => 6,7-Dimethyl-8-(D-ribityl)lumazine. 5-Amino-6-(1-D-ribitylamino)uracil + L-3,4-Dihydroxybutan-2-one 4-phosphate <=> 6,7-Dimethyl-8-(D-ribityl)lumazine + 2 H2O + Orthophosphate (R04457, EC 2.5.1.78). Catalysed by 6,7-dimethyl-8-ribityllumazine synthase: FHY55_08835, FHY55_14990.
(7) 6,7-Dimethyl-8-(D-ribityl)lumazine => Riboflavin. 2 6,7-Dimethyl-8-(D-ribityl)lumazine <=> Riboflavin + 5-Amino-6-(1-D-ribitylamino)uracil (R00066, EC 2.5.1.9). Catalysed by riboflavin synthase: FHY55_15005.
(8) Riboflavin => FMN. ATP + Riboflavin <=> ADP + FMN (R00549, EC 2.7.1.26). Catalysed by riboflavin kinase / FMN adenylyltransferase: FHY55_03875.
(9) FMN => FAD. ATP + FMN <=> Diphosphate + FAD (R00161, EC 2.7.7.2). Catalysed by riboflavin kinase / FMN adenylyltransferase: FHY55_03875.

[Pimeloyl-ACP biosynthesis, BioC-BioH pathway, malonyl-ACP => pimeloyl-ACP (module M00572, partly present)]
(1) Malonyl-[acyl-carrier protein] => Malonyl-[acp] methyl ester. Reaction R09543.
(2) Malonyl-[acp] methyl ester => 3-Ketoglutaryl-[acp] methyl ester. Malonyl-[acp] methyl ester + Malonyl-[acyl-carrier protein] <=> 3-Ketoglutaryl-[acp] methyl ester + CO2 + Acyl-carrier protein (R10115, EC 2.3.1.179, 2.3.1.41). Catalysed by 3-oxoacyl-[acyl-carrier-protein] synthase I: fabB (FHY55_04325); 3-oxoacyl-[acyl-carrier-protein] synthase II: fabF (FHY55_11145).
(3) 3-Ketoglutaryl-[acp] methyl ester => 3-Hydroxyglutaryl-[acp] methyl ester. 3-Ketoglutaryl-[acp] methyl ester + NADPH + H+ <=> 3-Hydroxyglutaryl-[acp] methyl ester + NADP+ (R10116, EC 1.1.1.100). Catalysed by 3-oxoacyl-[acyl-carrier protein] reductase: FHY55_06065, FHY55_09330, fabG (FHY55_11135), FHY55_15910.
(4) 3-Hydroxyglutaryl-[acp] methyl ester => Enoylglutaryl-[acp] methyl ester. 3-Hydroxyglutaryl-[acp] methyl ester <=> Enoylglutaryl-[acp] methyl ester + H2O (R10117, EC 4.2.1.59). Catalysed by 3-hydroxyacyl-[acyl-carrier-protein] dehydratase: fabZ (FHY55_10650).
(5) Enoylglutaryl-[acp] methyl ester => Glutaryl-[acp] methyl ester. Enoylglutaryl-[acp] methyl ester + NADPH + H+ <=> Glutaryl-[acp] methyl ester + NADP+ (R10118, EC 1.3.1.10). Catalysed by enoyl-[acyl-carrier protein] reductase I: FHY55_04320, fabI (FHY55_08785).
(6) Glutaryl-[acp] methyl ester => 3-Ketopimeloyl-[acp] methyl ester. Glutaryl-[acp] methyl ester + Malonyl-[acyl-carrier protein] <=> 3-Ketopimeloyl-[acp] methyl ester + CO2 + Acyl-carrier protein (R10119, EC 2.3.1.179, 2.3.1.41). Catalysed by 3-oxoacyl-[acyl-carrier-protein] synthase I: fabB; 3-oxoacyl-[acyl-carrier-protein] synthase II: fabF.
(7) 3-Ketopimeloyl-[acp] methyl ester => 3-Hydroxypimeloyl-[acp] methyl ester. 3-Ketopimeloyl-[acp] methyl ester + NADPH + H+ <=> 3-Hydroxypimeloyl-[acp] methyl ester + NADP+ (R10120, EC 1.1.1.100). Catalysed by 3-oxoacyl-[acyl-carrier protein] reductase: FHY55_06065, FHY55_09330, fabG, FHY55_15910.
(8) 3-Hydroxypimeloyl-[acp] methyl ester => Enoylpimeloyl-[acp] methyl ester. 3-Hydroxypimeloyl-[acp] methyl ester <=> Enoylpimeloyl-[acp] methyl ester + H2O (R10121, EC 4.2.1.59). Catalysed by 3-hydroxyacyl-[acyl-carrier-protein] dehydratase: fabZ.
(9) Enoylpimeloyl-[acp] methyl ester => Pimeloyl-[acyl-carrier protein] methyl ester. Enoylpimeloyl-[acp] methyl ester + NADPH + H+ <=> Pimeloyl-[acyl-carrier protein] methyl ester + NADP+ (R10122, EC 1.3.1.10). Catalysed by enoyl-[acyl-carrier protein] reductase I: FHY55_04320, fabI.
(10) Pimeloyl-[acyl-carrier protein] methyl ester => Pimeloyl-[acyl-carrier protein]. Reaction R09725.

[De novo pyrimidine biosynthesis, glutamine (+ PRPP) => UMP (module M00051, partly present)]
(1) L-Glutamine => Carbamoyl phosphate. 2 ATP + L-Glutamine + HCO3- + H2O <=> 2 ADP + Orthophosphate + L-Glutamate + Carbamoyl phosphate (R00575, EC 6.3.5.5). Catalysed by carbamoyl-phosphate synthase large subunit: carB (FHY55_17240); carbamoyl-phosphate synthase small subunit: carA (FHY55_14625).
(2) Carbamoyl phosphate => N-Carbamoyl-L-aspartate. Carbamoyl phosphate + L-Aspartate <=> Orthophosphate + N-Carbamoyl-L-aspartate (R01397, EC 2.1.3.2). Catalysed by aspartate carbamoyltransferase catalytic subunit: FHY55_00610.
(3) N-Carbamoyl-L-aspartate => (S)-Dihydroorotate. (S)-Dihydroorotate + H2O <=> N-Carbamoyl-L-aspartate (R01993, EC 3.5.2.3). Catalysed by dihydroorotase: FHY55_00585, pyrC (FHY55_13470).
(4) (S)-Dihydroorotate => Orotate. (S)-Dihydroorotate + Quinone <=> Orotate + Hydroquinone (R01868, EC 1.3.5.2). Catalysed by dihydroorotate dehydrogenase: FHY55_03770.
(5) Orotate + 5-Phospho-alpha-D-ribose 1-diphosphate => Orotidine 5'-phosphate. Orotidine 5'-phosphate + Diphosphate <=> Orotate + 5-Phospho-alpha-D-ribose 1-diphosphate (R01870, EC 2.4.2.10). Catalysed by orotate phosphoribosyltransferase: FHY55_13475.
(6) Orotidine 5'-phosphate => UMP. Orotidine 5'-phosphate <=> UMP + CO2 (R00965, EC 4.1.1.23). Catalysed by orotidine-5'-phosphate decarboxylase: pyrF (FHY55_20255).

[Siroheme biosynthesis, glutamyl-tRNA => siroheme (module M00846, partly present)]
(1) L-Glutamyl-tRNA(Glu) => (S)-4-Amino-5-oxopentanoate. Reaction R04109.
(2) (S)-4-Amino-5-oxopentanoate => 5-Aminolevulinate. Reaction R02272.
(3) 5-Aminolevulinate => Porphobilinogen. Reaction R00036 (hemB), as in step 4 of module M00121.
(4) Porphobilinogen => Hydroxymethylbilane. Reaction R00084 (hemC), as in step 5 of module M00121.
(5) Hydroxymethylbilane => Uroporphyrinogen III. Reaction R03165 (FHY55_01720), as in step 6 of module M00121.
(6) Uroporphyrinogen III => Precorrin 2. 2 S-Adenosyl-L-methionine + Uroporphyrinogen III <=> 2 S-Adenosyl-L-homocysteine + Precorrin 2 (R03194, EC 2.1.1.107). Catalysed by uroporphyrin-III C-methyltransferase / precorrin-2 dehydrogenase / sirohydrochlorin ferrochelatase: cobA (FHY55_09095), cobA (FHY55_16465).
(7) Precorrin 2 => Sirohydrochlorin. Precorrin 2 + NAD+ <=> Sirohydrochlorin + NADH + H+ (R03947, EC 1.3.1.76). Catalysed by uroporphyrin-III C-methyltransferase / precorrin-2 dehydrogenase / sirohydrochlorin ferrochelatase: cobA.
(8) Sirohydrochlorin => Siroheme. Siroheme + 2 H+ <=> Fe2+ + Sirohydrochlorin (R02864, EC 4.99.1.4). Catalysed by uroporphyrin-III C-methyltransferase / precorrin-2 dehydrogenase / sirohydrochlorin ferrochelatase: cobA.

[Pyridoxal phosphate biosynthesis, erythrose-4P => pyridoxal-P (module M00124, partly present)]
(1) D-Erythrose 4-phosphate <=> 4-Phospho-D-erythronate. Reaction R01825.
(2) 4-Phospho-D-erythronate <=> 2-Oxo-3-hydroxy-4-phosphobutanoate. Reaction R04210.
(3) 2-Oxo-3-hydroxy-4-phosphobutanoate <=> O-Phospho-4-hydroxy-L-threonine. O-Phospho-4-hydroxy-L-threonine + 2-Oxoglutarate <=> 2-Oxo-3-hydroxy-4-phosphobutanoate + L-Glutamate (R05085, EC 2.6.1.52). Catalysed by phosphoserine aminotransferase: FHY55_20310.
(4) O-Phospho-4-hydroxy-L-threonine => 2-Amino-3-oxo-4-phosphonooxybutyrate. O-Phospho-4-hydroxy-L-threonine + NAD+ <=> 2-Amino-3-oxo-4-phosphonooxybutyrate + NADH + H+ (R05681, EC 1.1.1.262). Catalysed by 4-hydroxythreonine-4-phosphate dehydrogenase: pdxA (FHY55_09010).
(5) 2-Amino-3-oxo-4-phosphonooxybutyrate => 3-Amino-2-oxopropyl phosphate. 2-Amino-3-oxo-4-phosphonooxybutyrate <=> 3-Amino-2-oxopropyl phosphate + CO2 (R07406, EC 1.1.1.262). Catalysed by 4-hydroxythreonine-4-phosphate dehydrogenase: pdxA.
(6) 3-Amino-2-oxopropyl phosphate => Pyridoxine phosphate. 3-Amino-2-oxopropyl phosphate + 1-Deoxy-D-xylulose 5-phosphate <=> Pyridoxine phosphate + Orthophosphate + 2 H2O (R05838, EC 2.6.99.2). Catalysed by pyridoxine 5-phosphate synthase: FHY55_18365.
(7) Pyridoxine phosphate => Pyridoxal phosphate. Pyridoxine phosphate + Oxygen <=> Hydrogen peroxide + Pyridoxal phosphate (R00278, EC 1.4.3.5). Catalysed by pyridoxamine 5'-phosphate oxidase: pdxH (FHY55_08790).

[Pantothenate biosynthesis, valine/L-aspartate => pantothenate (module M00119, partly present)]
(1) L-Valine <=> 3-Methyl-2-oxobutanoic acid. L-Valine + 2-Oxoglutarate <=> 3-Methyl-2-oxobutanoic acid + L-Glutamate (R01214, EC 2.6.1.42). Catalysed by branched-chain amino acid aminotransferase: FHY55_01040, FHY55_01420, FHY55_19865.
(2) 3-Methyl-2-oxobutanoic acid => 2-Dehydropantoate. 5,10-Methylenetetrahydrofolate + 3-Methyl-2-oxobutanoic acid + H2O <=> Tetrahydrofolate + 2-Dehydropantoate (R01226, EC 2.1.2.11). Catalysed by 3-methyl-2-oxobutanoate hydroxymethyltransferase: panB (FHY55_02810).
(3) 2-Dehydropantoate => (R)-Pantoate. (R)-Pantoate + NADP+ <=> 2-Dehydropantoate + NADPH + H+ (R02472, EC 1.1.1.169). Catalysed by 2-dehydropantoate 2-reductase: FHY55_01675.
(4) New starting compound: L-Aspartate => beta-Alanine. Reaction R00489.
(5) (R)-Pantoate + beta-Alanine => Pantothenate. ATP + (R)-Pantoate + beta-Alanine <=> AMP + Diphosphate + Pantothenate (R02473, EC 6.3.2.1). Catalysed by pantoate--beta-alanine ligase: FHY55_02805.

[Further reactions]
Cobalt-precorrin 6 => Cobalt-dihydro-precorrin 6. Cobalt-precorrin 6 + NADH + H+ <=> Cobalt-dihydro-precorrin 6 + NAD+ (R05812, EC 1.3.1.106). Catalysed by precorrin-6A/cobalt-precorrin-6A reductase: FHY55_09550.
Precorrin 6X => Precorrin 6Y. Precorrin 6Y + NADP+ <=> Precorrin 6X + NADPH + H+ (R05150, EC 1.3.1.54). Catalysed by precorrin-6A/cobalt-precorrin-6A reductase: FHY55_09550.
Hydrogenobyrinate a,c diamide => Cob(II)yrinate a,c diamide. Hydrogenobyrinate a,c diamide + Cobalt ion + ATP + H2O <=> Cob(II)yrinate a,c diamide + Orthophosphate + ADP + H+ (R05227, EC 6.6.1.2). Catalysed by cobaltochelatase CobS: cobS (FHY55_08420); cobaltochelatase CobT: cobT (FHY55_08395).
4-Amino-5-hydroxymethyl-2-methylpyrimidine diphosphate + 2-(2-Carboxy-4-methylthiazol-5-yl)ethyl phosphate => Thiamin monophosphate. 4-Amino-5-hydroxymethyl-2-methylpyrimidine diphosphate + 2-(2-Carboxy-4-methylthiazol-5-yl)ethyl phosphate <=> Thiamin monophosphate + Diphosphate + CO2 (R10712, EC 2.5.1.3). Catalysed by thiamine-phosphate pyrophosphorylase: FHY55_10425.
Demethylmenaquinol => Menaquinol. Demethylmenaquinol + S-Adenosyl-L-methionine <=> Menaquinol + S-Adenosyl-L-homocysteine (R09736, EC 2.1.1.163). Catalysed by demethylmenaquinone methyltransferase / 2-methoxy-6-polyprenyl-1,4-benzoquinol methylase: ubiE (FHY55_18755).
4-Hydroxybenzoate + all-trans-Polyprenyl diphosphate => 4-Hydroxy-3-polyprenylbenzoate. all-trans-Polyprenyl diphosphate + 4-Hydroxybenzoate <=> 4-Hydroxy-3-polyprenylbenzoate + Diphosphate (R05000, EC 2.5.1.39). Catalysed by 4-hydroxybenzoate polyprenyltransferase: FHY55_00545.
2-Polyprenyl-6-hydroxyphenol => 2-Polyprenyl-6-methoxyphenol. 2-Polyprenyl-6-hydroxyphenol + S-Adenosyl-L-methionine <=> 2-Polyprenyl-6-methoxyphenol + S-Adenosyl-L-homocysteine (R08769, EC 2.1.1.222). Catalysed by 2-polyprenyl-6-hydroxyphenyl methylase / 3-demethylubiquinone-9 3-methyltransferase: ubiG (FHY55_01300).
2-Methoxy-6-all-trans-polyprenyl-1,4-benzoquinol => 5-Methoxy-2-methyl-3-(all-trans-polyprenyl)benzene-1,4-diol. S-Adenosyl-L-methionine + 2-Methoxy-6-all-trans-polyprenyl-1,4-benzoquinol <=> S-Adenosyl-L-homocysteine + 5-Methoxy-2-methyl-3-(all-trans-polyprenyl)benzene-1,4-diol (R09737, EC 2.1.1.201). Catalysed by demethylmenaquinone methyltransferase / 2-methoxy-6-polyprenyl-1,4-benzoquinol methylase: ubiE.
3-Demethylubiquinol => Ubiquinol. S-Adenosyl-L-methionine + 3-Demethylubiquinol <=> S-Adenosyl-L-homocysteine + Ubiquinol (R12657, EC 2.1.1.64). Catalysed by 2-polyprenyl-6-hydroxyphenyl methylase / 3-demethylubiquinone-9 3-methyltransferase: ubiG.
Cob(II)yrinate a,c diamide => Adenosyl cobyrinate a,c diamide. 2 ATP + 2 Cob(II)yrinate a,c diamide + [Reduced NADPH---hemoprotein reductase] <=> 2 Triphosphate + 2 Adenosyl cobyrinate a,c diamide + [Oxidized NADPH---hemoprotein reductase] (R12184, EC 2.5.1.17). Catalysed by cob(I)alamin adenosyltransferase: FHY55_18210.
Coproporphyrin III => Fe-coproporphyrin III. Fe-coproporphyrin III + 2 H+ <=> Coproporphyrin III + Fe2+ (R11329, EC 4.99.1.9). Catalysed by protoporphyrin/coproporphyrin ferrochelatase: FHY55_01330.
L-Formylkynurenine => L-Kynurenine. L-Formylkynurenine + H2O <=> Formate + L-Kynurenine (R01959, EC 3.5.1.9). Catalysed by arylformamidase: FHY55_16380.
3-Hydroxy-L-kynurenine => 3-Hydroxyanthranilate. 3-Hydroxy-L-kynurenine + H2O <=> 3-Hydroxyanthranilate + L-Alanine (R02668, EC 3.7.1.3). Catalysed by kynureninase: kynU (FHY55_06895).
Nicotinate D-ribonucleotide => Deamino-NAD+. ATP + Nicotinate D-ribonucleotide <=> Diphosphate + Deamino-NAD+ (R03005, EC 2.7.7.18). Catalysed by nicotinate-nucleotide adenylyltransferase: FHY55_04005.
Deamino-NAD+ => NAD+. ATP + Deamino-NAD+ + Ammonia <=> AMP + Diphosphate + NAD+ (R00189, EC 6.3.1.5). Catalysed by NAD+ synthase: FHY55_18490.
Glycine => Iminoglycine. Glycine + Oxygen <=> Iminoglycine + Hydrogen peroxide (R07463, EC 1.4.3.19). Catalysed by glycine oxidase: FHY55_18510.
Glycine => 5-Aminolevulinate. Succinyl-CoA + Glycine <=> 5-Aminolevulinate + CoA + CO2 (R00830, EC 2.3.1.37). Catalysed by 5-aminolevulinate synthase: hemA (FHY55_11905).
D-Glucose 1-phosphate => UDP-glucose. UTP + D-Glucose 1-phosphate <=> Diphosphate + UDP-glucose (R00289, EC 2.7.7.9). Catalysed by UTP--glucose-1-phosphate uridylyltransferase: galU (FHY55_01175), FHY55_12735.
UDP-glucose => UDP-glucuronate. UDP-glucose + H2O + 2 NAD+ <=> UDP-glucuronate + 2 NADH + 2 H+ (R00286, EC 1.1.1.22). Catalysed by UDPglucose 6-dehydrogenase: FHY55_01895.
Thiamine => Thiamin diphosphate. ATP + Thiamine <=> AMP + Thiamin diphosphate (R00619, EC 2.7.6.2). Catalysed by thiamine pyrophosphokinase: FHY55_15555.
3-Aminopropanal => beta-Alanine. 3-Aminopropanal + NAD+ + H2O <=> beta-Alanine + NADH + H+ (R00904, EC 1.2.1.3). Catalysed by aldehyde dehydrogenase (NAD+): FHY55_06050, FHY55_16375.
Phylloquinone => Phylloquinol. Phylloquinone + NADH + H+ <=> Phylloquinol + NAD+ (R03816, EC 1.6.5.2). Catalysed by NAD(P)H dehydrogenase (quinone): wrbA (FHY55_04110).
Heme => Heme O. Heme + H2O + trans,trans-Farnesyl diphosphate <=> Heme O + Diphosphate (R07411, EC 2.5.1.141). Catalysed by heme o synthase: FHY55_06595.
Heme O => Heme A. Heme O + H2O + 2 Acceptor <=> Heme A + 2 Reduced acceptor (R07412, EC 1.17.99.9). Catalysed by heme a synthase: FHY55_10440.
GTP => 7,8-Dihydroneopterin 3'-triphosphate. GTP + H2O <=> 7,8-Dihydroneopterin 3'-triphosphate + Formate (R00424, EC 3.5.4.16). Catalysed by GTP cyclohydrolase IB: FHY55_14750.
4-Methyl-5-(2-phosphooxyethyl)thiazole + 4-Amino-5-hydroxymethyl-2-methylpyrimidine diphosphate => Thiamin monophosphate. 4-Amino-5-hydroxymethyl-2-methylpyrimidine diphosphate + 4-Methyl-5-(2-phosphooxyethyl)thiazole <=> Diphosphate + Thiamin monophosphate (R03223, EC 2.5.1.3). Catalysed by thiamine-phosphate pyrophosphorylase: FHY55_10425.
Menaquinone => Menaquinol. Menaquinone + H+ + NADH <=> Menaquinol + NAD+ (R02964, EC 1.6.5.2). Catalysed by NAD(P)H dehydrogenase (quinone): wrbA.
NAD+ => NADP+. ATP + NAD+ <=> ADP + NADP+ (R00104, EC 2.7.1.23). Catalysed by NAD+ kinase: FHY55_18530.
Dihydrofolate <=> Folate. Dihydrofolate + NAD+ <=> Folate + NADH + H+ (R02235, EC 1.5.1.3). Catalysed by dihydrofolate reductase: FHY55_07230.
Folate => Tetrahydrofolate. Tetrahydrofolate + 2 NAD+ <=> Folate + 2 NADH + 2 H+ (R00937, EC 1.5.1.3). Catalysed by dihydrofolate reductase: FHY55_07230.
Tetrahydrofolate <=> THF-L-glutamate. ATP + Tetrahydrofolate + L-Glutamate <=> ADP + Orthophosphate + THF-L-glutamate (R00942, EC 6.3.2.17). Catalysed by dihydrofolate synthase / folylpolyglutamate synthase: FHY55_18900.
Folate => Tetrahydrofolate. Tetrahydrofolate + 2 NADP+ <=> Folate + 2 NADPH + 2 H+ (R00940, EC 1.5.1.3). Catalysed by dihydrofolate reductase: FHY55_07230.
Dihydrofolate <=> Folate. Dihydrofolate + NADP+ <=> Folate + NADPH + H+ (R02236, EC 1.5.1.3). Catalysed by dihydrofolate reductase: FHY55_07230.
UDP-glucuronate <=> UDP-D-galacturonate (R01385, EC 5.1.3.6). Catalysed by UDP-glucuronate 4-epimerase: FHY55_01885.
Enzyme N6-(dihydrolipoyl)lysine <=> Enzyme N6-(lipoyl)lysine. Enzyme N6-(dihydrolipoyl)lysine + NAD+ <=> Enzyme N6-(lipoyl)lysine + NADH + H+ (R07618, EC 1.8.1.4). Catalysed by dihydrolipoyl dehydrogenase: lpdA (FHY55_05780), lpdA (FHY55_08235).
L-Methionine => S-Adenosyl-L-methionine. Orthophosphate + Diphosphate + S-Adenosyl-L-methionine <=> ATP + L-Methionine + H2O (R00177, EC 2.5.1.6). Catalysed by S-adenosylmethionine synthetase: FHY55_04380.
Nicotinamide => Nicotinate. Nicotinamide + H2O <=> Nicotinate + Ammonia (R01268, EC 3.5.1.19). Catalysed by nicotinamidase/pyrazinamidase: pncA (FHY55_18625).
Nicotinate => Nicotinate D-ribonucleotide. Nicotinate D-ribonucleotide + Diphosphate + ADP + Orthophosphate <=> Nicotinate + 5-Phospho-alpha-D-ribose 1-diphosphate + ATP + H2O + H+ (R01724, EC 6.3.4.21). Catalysed by nicotinate phosphoribosyltransferase: pncB (FHY55_18615).
Cob(I)alamin => Cobamide coenzyme. ATP + Cob(I)alamin <=> Triphosphate + Cobamide coenzyme (R01492, EC 2.5.1.17). Catalysed by cob(I)alamin adenosyltransferase: FHY55_18210.
3-(4-Hydroxyphenyl)pyruvate => Homogentisate. 3-(4-Hydroxyphenyl)pyruvate + Oxygen <=> Homogentisate + CO2 (R02521, EC 1.13.11.27). Catalysed by 4-hydroxyphenylpyruvate dioxygenase: hppD (FHY55_07470).
L-Cysteine => [Enzyme]-S-sulfanylcysteine. [Enzyme]-cysteine + L-Cysteine <=> [Enzyme]-S-sulfanylcysteine + L-Alanine (R07460, EC 2.8.1.7). Catalysed by cysteine desulfurase: FHY55_10245.
7,8-Dihydrobiopterin => Tetrahydrobiopterin. Tetrahydrobiopterin + NADP+ <=> 7,8-Dihydrobiopterin + NADPH + H+ (R11765, EC 1.5.1.3). Catalysed by dihydrofolate reductase: FHY55_07230.
THF-polyglutamate <=> THF-polyglutamate. ATP + THF-polyglutamate(n) + L-Glutamate <=> ADP + Orthophosphate + THF-polyglutamate(n+1) (R04241, EC 6.3.2.17). Catalysed by dihydrofolate synthase / folylpolyglutamate synthase: FHY55_18900.

[Modules complete in this genome]
Tetrahydrofolate biosynthesis, GTP => THF (M00126)
Adenine ribonucleotide biosynthesis, IMP => ADP,ATP (M00049)
Pyrimidine ribonucleotide biosynthesis, UMP => UDP/UTP,CDP/CTP (M00052)
C1-unit interconversion, prokaryotes (M00140)
Glutathione biosynthesis, glutamate => glutathione (M00118)
Coenzyme A biosynthesis, pantothenate => CoA (M00120)
Lipoic acid biosynthesis, plants and bacteria, octanoyl-ACP => dihydrolipoyl-E2/H (M00881)
Molybdenum cofactor biosynthesis, GTP => molybdenum cofactor (M00880)
